Reactions with no subsystem in Acinetobacter nosocomialis M2
Subsystem of 1343071.3 (emmamglass/ProbioticsAndWomensHealth), a genome-scale metabolic model of Acinetobacter nosocomialis M2. It holds 99 reactions and 148 genes.
The model names genes by KEGG entries, such as abad:ABD1_16910. These are probably homologs, not this organism's own genes.

1. Protein N6 Octanoyl Lysine Sulfur Sulfurtransferase
   S-Adenosyl-L-methionine + 2 S + Protein N6-(octanoyl)lysine <=> L-Methionine + 5'-Deoxyadenosine + Protein N6-(lipoyl)lysine + H+  (cytosol)
   Genes: abad:ABD1_16910 or ano:RR32_05760

2. Protein biosynthesis
   0.5 L-Alanine + 0.25 L-Arginine + 0.5 L-Asparagine + 0.5 L-Aspartate + 0.05 L-Cysteine + 0.25 L-Glutamine + 0.5 L-Glutamate + 0.5 Glycine + 0.05 L-Histidine + 0.5 L-Isoleucine + 0.5 L-Leucine + 0.5 L-Lysine + 0.25 L-Methionine + 0.5 L-Phenylalanine + 0.25 L-Proline + 0.5 L-Serine + 0.5 L-Threonine + 0.05 L-Tryptophan + 0.25 L-Tyrosine + 0.5 L-Valine + H2O + 20 ATP => Protein biosynthesis + 20 ADP + 20 Phosphate  (cytosol)

3. Biomass Reaction
   0.4 Protein biosynthesis + 0.15 RNA transcription + 0.05 DNA replication + 0.05 Lipid + 0.2 Cofactor Pool + 20 H2O + 20 ATP => Biomass + 20 ADP + 20 Phosphate  (cytosol)

4. Aconitate Hydratase, Glyoxysome, EC 4.2.1.3
   Citrate <=> Isocitrate  (cytosol)
   Genes: ano:RR32_07205 or hyf:DTO96_101282 or paca:ID47_04575 or ano:RR32_15380

5. N-Acetylmuramoyl-Ala amidohydrolase, EC 3.5.1.28
   N-Acetylmuramoyl-Ala + H2O <=> N-Acetyl-D-muramoate + L-Alanine  (cytosol)
   Genes: non:NOS3756_29020 or cpo:COPRO5265_1143 or btn:BTF1_32901 or thet:F1847_00260 or rli:RLO149_c011420 or psy:PCNPT3_02190

6. Pled, EC 2.7.7.65
   2 GTP <=> cdiGMP + 2 PPi + 2 H+  (cytosol)
   Genes: ahs:AHALO_1314 or fra:Francci3_2523 or sbx:CA265_01480 or chit:FW415_16785 or wsu:WS0344 or arp:NIES39_C01090 or arac:E0W69_007880 or syz:MYO_12290 or chit:FW415_19480 or nsa:Nitsa_1620 or lsd:EMK97_18055 or hoh:Hoch_5712 or asui:ASUIS_1126 or cbot:ATE48_17810 or pdj:D0907_18905 or nam:NAMH_0079 or spoi:IMCC21906_01472 or metm:MSMTP_1866 or tjr:TherJR_1765 or jas:FJQ89_09135 or swo:Swol_0600 or scl:sce2847 or msj:MSSAC_2753 or cpi:Cpin_4850 or acp:A2cp1_3625

7. Phosphodiesterase (Misleading), EC 3.1.4.52
   H2O + cdiGMP <=> 5'-Phosphoguanylyl(3'->5')guanosine + H+  (cytosol)
   Genes: esc:Entcl_0775

8. NADH:(quinone-acceptor) oxidoreductase, EC 1.6.5.2
   Vitamin K + NADH + H+ <=> Reduced Vitamin K + NAD  (cytosol)
   Genes: ano:RR32_03535 or dat:HRM2_16600 or ano:RR32_03880 or ano:RR32_13985 or acd:AOLE_18455 or dgi:Desgi_2643 or bcz:BCE33L3128 or meth:MBMB1_1731 or esj:SJ05684_b55300 or ano:RR32_02435

9. (S)-2-Acetolactate pyruvate-lyase (carboxylating), EC 2.2.1.6
   2-Hydroxyethyl-ThPP + Pyruvate <=> (2S)-2-hydroxy-2-methyl-3-oxobutanoate + TPP  (cytosol)
   Genes: ano:RR32_13345 or ano:RR32_15435 or acb:A1S_0544

10. (S)-2-Aceto-2-hydroxybutanoate pyruvate-lyase (carboxylating), EC 2.2.1.6
   2-Oxobutyrate + 2-Hydroxyethyl-ThPP <=> 2-Aceto-2-hydroxybutanoate + TPP  (cytosol)
   Genes: ano:RR32_13345 or ano:RR32_15435 or acb:A1S_0544

11. 2-Acetolactate pyruvate-lyase (carboxylating), EC 2.2.1.6
   Pyruvate + 2-Hydroxyethyl-ThPP <=> TPP + ALCTT  (cytosol)
   Genes: ano:RR32_13345 or ano:RR32_15435 or acb:A1S_0544

12. 4-(phosphonooxy)threonine:NAD oxidoreductase, EC 1.1.1.262
   NAD + 4-(Phosphonooxy)-threonine => NADH + CO2 + 3-Amino-2-oxopropyl phosphate  (cytosol)
   Genes: ano:RR32_02640 or rhj:HZY79_12550

13. 4-Carboxy-4-hydroxy-2-oxoadipate hydro-lyase, EC 4.2.1.80
   4-Carboxy-4-hydroxy-2-oxoadipate <=> 4-Carboxy-2-oxo-3-hexenedioate + H2O  (cytosol)
   Genes: ebw:BWG_0239

14. 4-Carboxy-2-oxo-3-hexenedioate delta2,delta4-2-oxo,delta3-isomerase, EC 5.3.3.10
   4-Carboxy-2-oxo-3-hexenedioate <=> 4-Carboxy-2-hydroxyhexa-2,4-dienedioate  (cytosol)
   Genes: acc:BDGL_001582

15. dTDPglucose 4-epimerase, EC 5.1.3.2
   dTDPglucose <=> dTDP-galactose  (cytosol)
   Genes: thb:N186_08950 or dka:DKAM_1095 or ano:RR32_07870 or mtu:Rv0806c

16. 3'(2'),5'-BISPHOSPHATE-NUCLEOTIDASE-RXN, EC 3.1.3.7
   H2O + Adenosine 3-5-bisphosphate => Phosphate + AMP  (cytosol)
   Genes: dal:Dalk_2742 or ano:RR32_09910 or ano:RR32_02800

17. butyryl-[acyl-carrier protein]:S-adenosyl-L-methioninebutyryltranserase (lactone-forming, methylthioadenosine-releasing), EC 2.3.1.184
   Butyryl-ACP + S-Adenosyl-L-methionine <=> 5-Methylthioadenosine + N-Butyryl-L-homoserine lactone + ACP + H+  (cytosol)
   Genes: ano:RR32_17480

18. menaquinol:O2 oxidoreductase (H+-transporting), EC 1.10.3.12
   O2 + 2 Menaquinol <=> 2 H2O + 2 mql7  (cytosol)
   Genes: bagr:BA6348_22850 or plv:ERIC2_c37910 or pvo:PVOR_12300

19. 2-Methyl-3-oxopropanoate:NAD+ oxidoreductase (CoA-propanoylating), EC 1.2.1.27
   3-Oxo-2-methylpropanoate + NAD + CoA <=> NADH + CO2 + Propionyl-CoA  (cytosol)
   Genes: ano:RR32_06485 or ano:RR32_17515 or amq:AMETH_3894

20. CTP:tRNA cytidylyltransferase, EC 2.7.7.72
   CTP + tRNA with a 3' cytidine <=> tRNA with a 3' CC + PPi + H+  (cytosol)
   Genes: ano:RR32_05715 or cthm:CFE_1172 or mkc:kam1_162

21. ATP:tRNA adenylyltransferase, EC 2.7.7.72
   tRNA with a 3' CC + ATP <=> tRNA with a 3' CCA end + PPi + H+  (cytosol)
   Genes: ano:RR32_05715 or cthm:CFE_1172 or mkc:kam1_162

22. Monocarboxylic acid amide amidohydrolase, EC 3.5.1.4
   Monocarboxylic acid amide + H2O <=> NH3 + Carboxylic acid  (cytosol)
   Genes: abaz:P795_7530 or vei:Veis_0353 or lagg:B0E33_10030

23. 2-Acylglycerol Acylhydrolase, EC 3.1.1.23
   2-Glyceride + H2O <=> Carboxylic acid + H+ + Glycerol  (cytosol)
   Genes: bmar:HF888_03205

24. cardiolipin synthase (periplasmic, n-C18:0)
   2 Phosphatidylglycerol dioctadecanoyl <=> cardiolipin tetraoctadecanoyl + Glycerol  (cytosol)

25. cardiolipin hydrolase (periplasm, n-C18:0)
   cardiolipin tetraoctadecanoyl + H2O <=> 1,2-dioctadecanoyl-sn-glycerol 3-phosphate + Phosphatidylglycerol dioctadecanoyl  (cytosol)

26. Phospholipase A1 (phosphatidate, n-C18:0) (periplasm), EC 3.1.1.32
   1,2-dioctadecanoyl-sn-glycerol 3-phosphate + H2O <=> H+ + ocdca + 2-octadecanoyl-sn-glycerol 3-phosphate  (cytosol)

27. Lysophospholipase L2 (2-acylglycerophosphotidate, n-C18:0), EC 3.1.1.5
   2-octadecanoyl-sn-glycerol 3-phosphate + H2O <=> ocdca + 2 H+ + Glycerol-3-phosphate  (cytosol)

28. Phosphatidylglycerol synthase (n-C14:0), EC 2.7.8.5
   CDP-1,2-ditetradecanoylglycerol + Glycerol-3-phosphate <=> Phosphatidylglycerophosphate ditetradecanoyl + CMP  (cytosol)

29. Lipid composition
   0.005 Phosphatidylglycerophosphate dihexadecanoyl + 0.005 Diglucosyl-1,2 dimyristoylglycerol + 0.005 Phosphatidylglycerophosphate ditetradecanoyl + 0.005 Phosphatidylglycerol dioctadecanoyl + 0.005 Diglucosyl-1,2 dipalmitoylglycerol + 0.005 Monoglucosyl-1,2 dipalmitoylglycerol + 0.005 Monoglucosyl-1,2 dimyristoylglycerol => Lipid  (cytosol)

30. myristoyl-glycerol-3-phosphate O-acyltransferase, EC 2.3.1.15
   Glycerol-3-phosphate + Myristoyl-CoA <=> CoA + 1-tetradecanoyl-sn-glycerol 3-phosphate  (cytosol)

31. myristoyl-1-acylglycerol-3-phosphate O-acyltransferase, EC 2.3.1.51
   1-tetradecanoyl-sn-glycerol 3-phosphate + H+ + Myristoyl-CoA <=> 1,2-ditetradecanoyl-sn-glycerol 3-phosphate + CoA  (cytosol)

32. CDP-Diacylglycerol pyrophostatase (n-C14:0), EC 3.6.1.26
   CDP-1,2-ditetradecanoylglycerol + H2O <=> CMP + H+ + 1,2-ditetradecanoyl-sn-glycerol 3-phosphate  (cytosol)

33. diacylglycerol kinase (n-C14:0), EC 2.7.1.107
   ATP + 1,2-Diacyl-sn-glycerol ditetradecanoyl <=> ADP + 1,2-ditetradecanoyl-sn-glycerol 3-phosphate  (cytosol)

34. Lysophospholipase L2 (2-acylglycerophosphotidate, n-C16:0), EC 3.1.1.5
   H2O + 2-hexadecanoyl-sn-glycerol 3-phosphate <=> 2 H+ + Glycerol-3-phosphate + Palmitate  (cytosol)

35. Phosphatidylglycerol synthase (n-C16:0), EC 2.7.8.5
   Glycerol-3-phosphate + CDP-1,2-dihexadecanoylglycerol <=> CMP + Phosphatidylglycerophosphate dihexadecanoyl  (cytosol)

36. Phospholipase A1 (phosphatidate, n-C16:0) (periplasm), EC 3.1.1.32
   1,2-dihexadecanoyl-sn-glycerol 3-phosphate + H2O <=> 2-hexadecanoyl-sn-glycerol 3-phosphate + H+ + Palmitate  (cytosol)

37. Fructokinase, EC 2.7.1.1, 2.7.1.4
   ATP + D-Fructose <=> ADP + H+ + D-fructose-6-phosphate  (cytosol)
   Genes: micg:GJV80_01630 or bme:BMEI1779

38. 2-dehydro-L-idonate:NADP+ 5-oxidoreductase, EC 1.1.1.274
   2-Dehydro-D-galactonate + NADP <=> 2,5-diketo-D-gluconate + NADPH + H+  (cytosol)
   Genes: pud:G9Q38_00565

39. 4-amino-4-deoxy-alpha-L-arabinopyranosyl ditrans,octacis-undecaprenyl phosphate:KDO2-lipid A 4-amino-4-deoxy-alpha-L-arabinopyranosyltransferase, EC 2.4.2.43
   kdo2-lipid a + Undecaprenyl phosphate alpha-L-Ara4N <=> alpha-Kdo-(2->4)-alpha-Kdo-(2->6)-[4-P-L-Ara4N]-lipid A + (2Z,6Z,10Z,14Z,18Z,22Z,26Z,30Z,34E,38E)-3,7,11,15,19,23,27,31,35,39,43-undecamethyltetratetraconta-2,6,10,14,18,22,26,30,34,38,42-undecaen-1-yl phosphate  (cytosol)
   Genes: pmai:CF386_10920

40. Undecaprenyl Phosphate-Alpha-L-Ara4N Transferase, EC 2.4.2.43
   Lipid IV(A) + Undecaprenyl phosphate alpha-L-Ara4N <=> Lipid IIA + (2Z,6Z,10Z,14Z,18Z,22Z,26Z,30Z,34E,38E)-3,7,11,15,19,23,27,31,35,39,43-undecamethyltetratetraconta-2,6,10,14,18,22,26,30,34,38,42-undecaen-1-yl phosphate  (cytosol)
   Genes: pmai:CF386_10920

41. Undecaprenyl Phosphate-Alpha-L-Ara4N Transferase, EC 2.4.2.43
   kdo2-lipid iva + Undecaprenyl phosphate alpha-L-Ara4N <=> 4'-alpha-L-Ara4N-alpha-KDO-(2->4)-alpha-KDO-(2->6)-lipid IVA + (2Z,6Z,10Z,14Z,18Z,22Z,26Z,30Z,34E,38E)-3,7,11,15,19,23,27,31,35,39,43-undecamethyltetratetraconta-2,6,10,14,18,22,26,30,34,38,42-undecaen-1-yl phosphate  (cytosol)
   Genes: pmai:CF386_10920

42. UDP-glucose:ditrans,octacis-undecaprenyl-phosphate glucose phosphotransferase, EC 2.7.8.31
   (2Z,6Z,10Z,14Z,18Z,22Z,26Z,30Z,34E,38E)-3,7,11,15,19,23,27,31,35,39,43-undecamethyltetratetraconta-2,6,10,14,18,22,26,30,34,38,42-undecaen-1-yl phosphate + UDP-glucose <=> alpha-D-Glucopyranosyl-diphospho-ditrans,octacis-undecaprenol + UMP  (cytosol)
   Genes: pbor:BSF38_00473

43. Dihydrolipoamide Dehydrogenase, EC 1.8.1.4
   NAD + Dihydrolipoamide <=> NADH + H+ + Lipoamide  (cytosol)
   Genes: ano:RR32_09490 or ano:RR32_02730 or ano:RR32_03975 or ntr:B0W44_13430

44. 3-Methyl-2-Oxobutanoate:Lipoamide Oxidoreductase(Decarboxylating And Acceptor-2-Methylpropanoylating), EC 1.2.4.4
   3-Methyl-2-oxobutanoate + Lipoamide + H+ => S-(2-Methylpropionyl)-dihydrolipoamide + CO2  (cytosol)
   Genes: lfb:C1X05_06735 or vbl:L21SP4_02476

45. 2-oxoisovalerate dehydrogenase, putative / 3-methyl-2-oxobutanoate dehydrogenase, putative / branched-chain alpha-keto acid dehydrogenase E1 alpha subunit, putative, EC 1.2.4.4
   2-Oxo-3-methylvalerate + H+ + Lipoamide <=> S-(2-Methylbutanoyl)-dihydrolipoamide + CO2  (cytosol)
   Genes: lfb:C1X05_06735 or vbl:L21SP4_02476

46. PYRUVATEDECARB-RXN, EC 1.2.4.1
   Pyruvate + H+ + Lipoamide => S-Acetyldihydrolipoamide + CO2  (cytosol)
   Genes: ano:RR32_00785 or ppd:Ppro_1027

47. Hydrogen Sulfide Nadp Oxidoreductase
   3 H2O + NADP + H2S <=> NADPH + 5 H+ + Sulfite  (cytosol)
   Genes: bmyc:DJ92_1849 or ano:RR32_03145 or acal:BUM88_16120 or ano:RR32_03395

48. O3-Acetyl-L-serine acetate-lyase (adding hydrogen sulfide), EC 2.5.1.47, 2.5.1.49
   H2S2O3 + O-Acetyl-L-serine + trdrd <=> Acetate + H+ + Sulfite + L-Cysteine + trdox  (cytosol)
   Genes: pfla:Pflav_073950 or ano:RR32_17110 or salo:EF888_15515 or ano:RR32_01405 or sesp:BN6_39490

49. (3R)-3-hydroxyacyl-CoA hydro-lyase, EC 4.2.1.119
   (R)-3-Hydroxyacyl-CoA <=> trans-2-Enoyl-CoA + H2O  (cytosol)
   Genes: pcay:FRD00_09620

50. N-acyl-L-homoserine-lactone lactonohydrolase, EC 3.1.1.81
   N-Acyl-L-homoserine lactone + H2O <=> N-Acyl-L-homoserine + H+  (cytosol)
   Genes: tur:AT726_08355

51. Methanol Hydrogen Peroxide Oxidoreductase, EC 1.11.1.21, 1.11.1.6, 1.11.1.7
   H2O2 + Methanol => 2 H2O + Formaldehyde  (cytosol)
   Genes: sauo:BV401_39280 or ano:RR32_10985 or ano:RR32_16015

52. UDP-N-acetyl-D-glucosamine:protein-O-beta-N-acetyl-D-glucosaminyl transferase, EC 2.4.1.255
   [Protein]-L-serine + UDP-N-acetylglucosamine <=> [Protein]-3-O-(N-acetyl-D-glucosaminyl)-L-serine + UDP  (cytosol)
   Genes: pagh:NIES204_14460

53. rxn03282, EC 1.1.1.1
   5beta-Cholestane-3alpha,7alpha,26-triol + NAD <=> 3alpha,7alpha-Dihydroxy-5beta-cholestan-26-al + NADH + H+  (cytosol)
   Genes: ano:RR32_07655 or rpc:RPC_2107 or ano:RR32_03890 or reh:H16_B1699

54. 3alpha,7alpha-Dihydroxy-5beta-cholestan-26-al:NAD+ oxidoreductase, EC 1.2.1.3
   H2O + NAD + 3alpha,7alpha-Dihydroxy-5beta-cholestan-26-al <=> 3alpha,7alpha-Dihydroxy-5beta-cholestanate + NADH + 2 H+  (cytosol)
   Genes: pmar:B0X71_06430 or sld:T261_0279 or bxe:Bxe_A0172

55. 2-Propyn-1-al:NAD+ oxidoreductase, EC 1.2.1.3
   2-Propyn-1-al + H2O + NAD <=> Propynoate + NADH + 2 H+  (cytosol)
   Genes: pmar:B0X71_06430 or sld:T261_0279 or bxe:Bxe_A0172

56. [enzyme]-S-sulfanylcysteine:tRNA-uridine sulfurtransferase(ATP-hydrolysing), EC 2.8.1.4
   tRNA uridine + C15812 + ATP <=> tRNA containing s2U + C15811 + PPi + AMP  (cytosol)
   Genes: rrd:RradSPS_1358 or ano:RR32_05435

57. (R,R)-Tartrate Carboxy-Lyase (D-Glycerate-Forming), EC 4.1.1.73
   H+ + Tartrate => CO2 + Glycerate  (cytosol)
   Genes: ano:RR32_13950

58. ATP:N-acetyl-D-glucosamine 1-phosphotransferase, EC 2.7.1.162
   ATP + N-Acetyl-beta-D-glucosamine <=> 2-acetamido-2-deoxy-1-O-phosphonato-alpha-D-glucopyranose + ADP + H+  (cytosol)
   Genes: ano:RR32_10145 or hdn:Hden_2307 or sgn:SGRA_0649

59. Malate Oxidase, EC 1.1.3.3
   O2 + L-Malate => H2O2 + Oxaloacetate  (cytosol)
   Genes: ano:RR32_13515

60. tRNA containing 5-carboxymethylaminomethyl-2-thiouridine:oxygenoxidoreductase, EC 1.5.3.-
   tRNA containing cnm5s2U + H2O + O2 <=> tRNA containing 5-aminomethyl-2-thiouridine + H2O2 + Glyoxalate  (cytosol)
   Genes: ano:RR32_02780

61. S-adenosyl-L-methionine:tRNA 5-methylaminomethyl-2-thiouridinemethyltransferase, EC 2.1.1.61
   tRNA containing 5-aminomethyl-2-thiouridine + S-Adenosyl-L-methionine <=> tRNA containing 5-methylaminomethyl-2-thiouridylate + S-Adenosyl-homocysteine + H+  (cytosol)
   Genes: ano:RR32_02780

62. tRNA-guanine:queuine tRNA-ribosyltransferase, EC 2.4.2.29
   Base Q + tRNA guanine <=> tRNA queuine + Guanine  (cytosol)
   Genes: psf:PSE_3210 or ano:RR32_02835

63. Histidinol dehydrogenase, EC 1.1.1.23
   H2O + 2 NAD + L-Histidinol <=> 2 NADH + 3 H+ + L-Histidine  (cytosol)
   Genes: ano:RR32_14890

64. (FeFe)-hydrogenase, EC 1.12.7.2, 1.12.99.-
   2 H+ + 2 Reducedferredoxin <=> 2 Oxidizedferredoxin + H2  (cytosol)
   Genes: emi:Emin_1130 or atm:ANT_22050

65. rxn41598_c, EC 1.18.6.2
   12 Reduced-ferredoxins + 40 H2O + 40 ATP + N2 <=> 12 Oxidized-ferredoxins + 40 ADP + 40 Phosphate + 2 NH3 + 26 H+ + 3 H2  (cytosol)

66. Se-Adenosylselenohomocysteine hydrolase, EC 3.3.1.1
   Se-Adenosylselenohomocysteine + H2O <=> Selenohomocysteine + Adenosine  (cytosol)
   Genes: acb:A1S_2334

67. ATP:sedoheptulose 1-phosphotransferase, EC 2.7.1.3
   beta-D-Sedoheptulose + ATP <=> Sedoheptulose 1-phosphate + ADP + H+  (cytosol)
   Genes: htr:EPV75_07980

68. Nicotinate Nucleotide Pyrophosphate Phosphoribosyltransferase Carboxylating
   3 Quinolinate + H+ + 5 PRPP => 13 CO + 6 PPi + 3 Nicotinate ribonucleotide  (cytosol)
   Genes: acb:A1S_0044

69. 1.3.1.10-RXN, EC 1.3.1.104, 1.3.1.39
   Acyl-[acyl-carrier protein] + NADP <=> trans-2,3-Dehydroacyl-[acyl-carrier protein] + NADPH + H+  (cytosol)
   Genes: aby:ABAYE3250

70. methylamine:oxygen oxidoreductase (deaminating) (copper-containing), EC 1.4.3.21
   H2O + O2 + Methanamine => NH3 + H2O2 + Formaldehyde  (cytosol)
   Genes: aby:ABAYE1710

71. Atp:L-Selenomethione S-Adenosyltransferase, EC 2.5.1.6
   H2O + ATP + Selenomethionine <=> Se-Adenosylselenomethionine + Phosphate + PPi + H+  (cytosol)
   Genes: ano:RR32_10295

72. Diphthine:ammonia ligase (ADP-forming), EC 6.3.1.14, 6.3.2.22
   Diphthine + ATP + NH3 <=> Diphthamide + ADP + Phosphate + H+  (cytosol)
   Genes: ano:RR32_04915

73. acetyl-CoA:phosphinothricin N-acetyltransferase, EC 2.3.1.183
   L-2-Amino-4-(hydroxymethylphosphinyl)butanoate + Acetyl-CoA <=> N-Acetylphinothricin + CoA + H+  (cytosol)
   Genes: strc:AA958_19955

74. Glycodeoxycholate amidohydrolase, EC 3.5.1.24
   Glycodeoxycholate + H2O <=> Deoxycholate + Glycine  (cytosol)
   Genes: maad:AZF01_05250

75. Taurodeoxycholate amidohydrolase, EC 3.5.1.24
   Taurodeoxycholate + H2O <=> Taurine + Deoxycholate  (cytosol)
   Genes: maad:AZF01_05250

76. Udp Glucose Nad 6 Oxidoreductase
   H2O + NAD + UDP-glucose => NADH + 4 H+ + UDPglucuronate  (cytosol)
   Genes: abaa:IX88_02635

77. (5-L-Glutamyl)-Peptide:Se-Methylselenocysteine 5-Glutamyltransferase, EC 2.3.2.2
   Se-Methylselenocysteine + (5-L-Glutamyl)-peptide <=> 5-L-Glutamyl-Se-methylselenocysteine + Peptide  (cytosol)
   Genes: abab:BJAB0715_00896

78. gamma-glutamyltranspeptidase family protein, EC 2.3.2.2
   Leukotriene C4 + H2O <=> LTD4 + 2-Aminoglutaric acid  (cytosol)
   Genes: abab:BJAB0715_00896

79. Gamma Glutamyl Beta Aminopropiononitrile Amidohydrolase
   2-Aminoglutaric acid + H+ + L-3-Cyanoalanine => gamma-Glutamyl-3-aminopropiononitrile + H2O + CO2  (cytosol)
   Genes: abab:BJAB0715_00896

80. Cofactor Pool
   0.005 Mn2+ + 0.005 Na+ + 0.005 Ca2+ + 0.005 K+ + 0.005 BIOT + 0.005 PAN + 0.005 Pyridoxol + 0.005 Folate + 0.005 Nicotinamide + 0.005 ABEE + 0.005 Riboflavin + 0.005 Thiamin + 0.005 Co2+ + 0.005 Mg + 0.005 Fe2+ + 0.005 Cl- + 0.005 Acetyl-CoA + 0.0005 CoA + 0.0005 FAD + 0.005 NAD + 0.005 NADH + 0.005 NADP + 0.005 NADPH + 0.005 ATP + 0.005 ADP + 0.5 Phosphate + 0.005 PPi + 0.005 GTP + 0.005 GDP => Cofactor Pool  (cytosol)

81. myristoyl-UDP-glucosyltransferase (monoglucosyl)
   1,2-Diacyl-sn-glycerol ditetradecanoyl + UDP-glucose <=> Monoglucosyl-1,2 dimyristoylglycerol + UDP  (cytosol)

82. myristoyl-UDP-glucosyltransferase (diglucosyl)
   UDP-glucose + Monoglucosyl-1,2 dimyristoylglycerol <=> UDP + Diglucosyl-1,2 dimyristoylglycerol  (cytosol)

83. diacylglycerol kinase (n-C16:0), EC 2.7.1.107
   1,2-Diacyl-sn-glycerol dihexadecanoyl + ATP <=> ADP + 1,2-dihexadecanoyl-sn-glycerol 3-phosphate  (cytosol)

84. CDP-diacylglycerol synthetase (n-C16:0), EC 2.7.7.41
   CTP + 1,2-dihexadecanoyl-sn-glycerol 3-phosphate <=> CDP-1,2-dihexadecanoylglycerol + PPi + H+  (cytosol)

85. palmitoyl-UDP-glucosyltransferase (monoglucosyl)
   UDP-glucose + 1,2-Diacyl-sn-glycerol dihexadecanoyl <=> UDP + Monoglucosyl-1,2 dipalmitoylglycerol  (cytosol)

86. palmitoyl-UDP-glucosyltransferase (diglucosyl)
   Monoglucosyl-1,2 dipalmitoylglycerol + UDP-glucose <=> Diglucosyl-1,2 dipalmitoylglycerol + UDP  (cytosol)

87. RNA transcription
   0.5 CTP + 0.5 UTP + 2 ATP + 0.5 GTP + H2O => RNA transcription + 2 ADP + 2 Phosphate + PPi  (cytosol)

88. DNA replication
   dATP + 0.5 dCTP + TTP + 0.5 dGTP + 4 ATP + H2O => DNA replication + 4 ADP + 4 Phosphate + PPi  (cytosol)

89. Sodium Pump, EC 3.6.3.9, 7.2.2.l
   H2O [extracellular] + ATP [cytosol] + 2 K+ [extracellular] + 3 Na+ [extracellular] <=> ADP [cytosol] + Phosphate [cytosol] + H+ [cytosol] + 2 K+ [cytosol] + 3 Na+ [cytosol]

90. Hydrogen selenide:NADP+ oxidoreductase, EC 1.8.1.2
   3 H2O + 3 NADPH + Selenide <=> 3 NADP + 10 H+ + Selenite  (cytosol)

91. AMP,sulfite:(acceptor) oxidoreductase, EC 1.8.99.2
   AMP + 2 Cytochrome c3+ + Selenite <=> Adenylylselenate + 2 Cytochrome c2+  (cytosol)
   Genes: dgi:Desgi_1511 or hals:D7D81_17750

92. Nitrite:(acceptor) oxidoreductase, EC 1.7.99.4
   H2O + Nitrite + 2 Cytochrome c3+ <=> Nitrate + 3 H+ + 2 Cytochrome c2+  (cytosol)
   Genes: acc:BDGL_001491 or maga:Mag101_03755

93. Cytochrome C Oxidase, EC 1.7.2.1, 1.9.3.1
   O2 + 4 H+ + 4 Cytochrome c2+ <=> 2 H2O + 4 Cytochrome c3+  (cytosol)
   Genes: pow:IJ21_44530 or hhy:Halhy_4875

94. ATP:adenylylsulfate 3'-phosphotransferase, EC 2.7.1.25
   ATP + Adenylylselenate <=> 3'-Phosphoadenylylselenate + ADP + H+  (cytosol)
   Genes: alus:STSP2_00020 or nio:NITINOP_1277 or sno:Snov_3279

95. rxn40643_c, EC 1.14.14.47
   4 O2 + 2 L-Arginine + 4 H+ + 3 Reduced-flavodoxins <=> 4 H2O + 2 Citrulline + 2 NO + 3 Oxidized-flavodoxins  (cytosol)

96. protoporphyrinogen oxidase (anaerobic), EC 1.3.3.4
   3 Fumarate + ProtoporphyrinogenIX <=> 3 Succinate + Protoporphyrin  (cytosol)

97. Acetyl-Coa Carboxylase (Biotin-Dependent), EC 6.4.1.2
   Carboxybiotin-carboxyl-carrier protein + Acetyl-CoA <=> Holo-[carboxylase] + Malonyl-CoA  (cytosol)
   Genes: ano:RR32_03045 or ano:RR32_15020

98. B-Ketoacyl Synthetase (Octadecanoate)
   16 NADPH + Acetyl-CoA + 23 H+ + 8 Malonyl-CoA => 7 H2O + 16 NADP + 9 CoA + 8 CO2 + ocdca  (cytosol)

99. biotin carboxylase, EC 6.3.4.14
   ATP + H2CO3 + Holo-[carboxylase] <=> ADP + Phosphate + H+ + Carboxybiotin-carboxyl-carrier protein  (cytosol)
   Genes: ano:RR32_07750 or acc:BDGL_000602

Genes: abad:ABD1_16910, ano:RR32_05760, ano:RR32_07205, hyf:DTO96_101282, paca:ID47_04575, ano:RR32_15380, non:NOS3756_29020, cpo:COPRO5265_1143, btn:BTF1_32901, thet:F1847_00260, rli:RLO149_c011420, psy:PCNPT3_02190, ahs:AHALO_1314, fra:Francci3_2523, sbx:CA265_01480, chit:FW415_16785, wsu:WS0344, arp:NIES39_C01090, arac:E0W69_007880, syz:MYO_12290, chit:FW415_19480, nsa:Nitsa_1620, lsd:EMK97_18055, hoh:Hoch_5712, asui:ASUIS_1126, cbot:ATE48_17810, pdj:D0907_18905, nam:NAMH_0079, spoi:IMCC21906_01472, metm:MSMTP_1866, tjr:TherJR_1765, jas:FJQ89_09135, swo:Swol_0600, scl:sce2847, msj:MSSAC_2753, cpi:Cpin_4850, acp:A2cp1_3625, ano:RR32_03535, dat:HRM2_16600, ano:RR32_03880, ano:RR32_13985, acd:AOLE_18455, dgi:Desgi_2643, bcz:BCE33L3128, meth:MBMB1_1731, esj:SJ05684_b55300, ano:RR32_02435, lfb:C1X05_06735, vbl:L21SP4_02476, ano:RR32_13345, ano:RR32_15435, acb:A1S_0544, ano:RR32_02640, rhj:HZY79_12550, ebw:BWG_0239, thb:N186_08950, dka:DKAM_1095, ano:RR32_07870, mtu:Rv0806c, dal:Dalk_2742, ano:RR32_09910, ano:RR32_02800, ano:RR32_03045, ano:RR32_15020, acc:BDGL_001491, maga:Mag101_03755, ano:RR32_17480, ano:RR32_07750, acc:BDGL_000602, bagr:BA6348_22850, plv:ERIC2_c37910, pvo:PVOR_12300, ano:RR32_00785, ppd:Ppro_1027, ano:RR32_06485, ano:RR32_17515, amq:AMETH_3894, ano:RR32_05715, cthm:CFE_1172, mkc:kam1_162, dgi:Desgi_1511, hals:D7D81_17750, abaz:P795_7530, vei:Veis_0353, lagg:B0E33_10030, micg:GJV80_01630, bme:BMEI1779, pud:G9Q38_00565, pmai:CF386_10920, ano:RR32_09490, ano:RR32_02730, ano:RR32_03975, ntr:B0W44_13430, bmyc:DJ92_1849, ano:RR32_03145, acal:BUM88_16120, ano:RR32_03395, alus:STSP2_00020, nio:NITINOP_1277, sno:Snov_3279, pcay:FRD00_09620, tur:AT726_08355, pfla:Pflav_073950, ano:RR32_17110, salo:EF888_15515, ano:RR32_01405, sesp:BN6_39490, sauo:BV401_39280, ano:RR32_10985, ano:RR32_16015, esc:Entcl_0775, pow:IJ21_44530, hhy:Halhy_4875, pagh:NIES204_14460, ano:RR32_07655, rpc:RPC_2107, ano:RR32_03890, reh:H16_B1699, pmar:B0X71_06430, sld:T261_0279, bxe:Bxe_A0172, rrd:RradSPS_1358, ano:RR32_05435, ano:RR32_13950, ano:RR32_10145, hdn:Hden_2307, sgn:SGRA_0649, ano:RR32_13515, pbor:BSF38_00473, ano:RR32_02780, bmar:HF888_03205, psf:PSE_3210, ano:RR32_02835, ano:RR32_14890, emi:Emin_1130, atm:ANT_22050, acb:A1S_2334, htr:EPV75_07980, acb:A1S_0044, aby:ABAYE3250, aby:ABAYE1710, ano:RR32_10295, ano:RR32_04915, acc:BDGL_001582, strc:AA958_19955, maad:AZF01_05250, abaa:IX88_02635, abab:BJAB0715_00896